Transport, Endoplasmic Reticular in Mus musculus
Subsystem of 1752-0509-4-140-s5 (pvilaca/metabolicmodels), a genome-scale metabolic model of Mus musculus. It holds 102 reactions and 4 genes.

1. 11-deoxycortisol intracellular transport (11DOCRTSLtr)
   11docrtsl c [cytosol] <-> 11docrtsl c [endoplasmic reticulum]

2. 11-deoxycorticosterone intracellular transport (11DOCRTSTRNtr)
   11-Deoxycorticosterone [cytosol] <-> 11-Deoxycorticosterone [endoplasmic reticulum]

3. 4-methylpentanal transport (ER) (4MPTNLtr)
   4-Methylpentanal [cytosol] <-> 4-Methylpentanal [endoplasmic reticulum]

4. Glucuronidated compound transport (5ADTSTSTERONEGLCtr)
   5alpha-Dihydrotestosterone glucuronide [cytosol] <-> 5alpha-Dihydrotestosterone glucuronide [endoplasmic reticulum]

5. 5 alpha dihydrotesterone intracellular transport (5ADTSTSTERONEtr)
   5alpha-Dihydrotestosterone [endoplasmic reticulum] <-> 5alpha-Dihydrotestosterone [cytosol]

6. Hydroxylated testosterone transport (6HTSTSTERONEtr)
   6 beta hydroxy testosterone [cytosol] <-> 6 beta hydroxy testosterone [endoplasmic reticulum]

7. Cholesterol precursor intracellular transport (7DHCHSTEROLtr)
   Cholesta-5,7-dien-3beta-ol [endoplasmic reticulum] <-> Cholesta-5,7-dien-3beta-ol [cytosol]

8. Acetaldehyde reversible transport (ER) (ACALDtr)
   Acetaldehyde [endoplasmic reticulum] <-> Acetaldehyde [cytosol]

9. Acetyl-coa transport (ACCOAtr)
   Acetyl-CoA [cytosol] <-> Acetyl-CoA [endoplasmic reticulum]
   Genes: Slc33a1

10. Glucuronidated compound transport (AHANDROSTANGLCtr)
   Etiocholan-3alpha-ol-17-one 3-glucuronide [cytosol] <-> Etiocholan-3alpha-ol-17-one 3-glucuronide [endoplasmic reticulum]

11. S-Adenosyl-L-homocysteine intracellular diffusion (AHCYStr)
   S-Adenosyl-L-homocysteine [cytosol] <-> S-Adenosyl-L-homocysteine [endoplasmic reticulum]

12. S-Adenosyl-L-methionine intracellular diffusion (AMETr)
   S-Adenosyl-L-methionine [cytosol] <-> S-Adenosyl-L-methionine [endoplasmic reticulum]

13. AMP transporter, endoplasmic reticulum (AMPtr)
   AMP C10H12N5O7P [cytosol] <-> AMP C10H12N5O7P [endoplasmic reticulum]

14. Glucuronidated compound transport (ER) (ANDRSTRNGLCtr)
   Androsterone glucuronide [cytosol] <-> Androsterone glucuronide [endoplasmic reticulum]

15. Androsterone intracellular transport (ANDRSTRNtr)
   Andrstrn c [endoplasmic reticulum] <-> Andrstrn c [cytosol]

16. Intracellular transport (ARACHDtr)
   Arachidonic acid [cytosol] <-> Arachidonic acid [endoplasmic reticulum]

17. ADP/ATP transporter, endoplasmic reticulum (ATP1ter), EC 2.7.4.6
   ATP C10H12N5O13P3 [cytosol] + ADP C10H12N5O10P2 [endoplasmic reticulum] <-> ADP C10H12N5O10P2 [cytosol] + ATP C10H12N5O13P3 [endoplasmic reticulum]

18. AMP/ATP transporter, endoplasmic reticulum (ATP2ter)
   ATP C10H12N5O13P3 [cytosol] + AMP C10H12N5O7P [endoplasmic reticulum] <-> AMP C10H12N5O7P [cytosol] + ATP C10H12N5O13P3 [endoplasmic reticulum]

19. Asn-X-Ser/Thrtr
   Asn-X-Ser/Thr(r) [endoplasmic reticulum] <-> Asn-X-Ser/Thr(l) [lysosome]

20. Glucuronidated compound transport (BILDGLCURtr)
   Bilirubin beta-diglucuronide [cytosol] <-> Bilirubin beta-diglucuronide [endoplasmic reticulum]

21. Glucuronidated compound transport (BILGLCURtr)
   Bilirubin monoglucuronide [cytosol] <-> Bilirubin monoglucuronide [endoplasmic reticulum]

22. Lipid, flip-flop intracellular transport (BILIRUBtr)
   Bilirubin cytosol [cytosol] <-> Bilirubin cytosol [endoplasmic reticulum]

23. Benzene transporter, endoplasmic reticulum (BZtr)
   Benzoate [cytosol] <-> Benzoate [endoplasmic reticulum]

24. Carbamoyl phosphate transport, endoplasmic reticulum (CBPter)
   Carbamoyl phosphate [cytosol] + Phosphate [cytosol] + Diphosphate [cytosol] <-> Carbamoyl phosphate [endoplasmic reticulum] + Phosphate [endoplasmic reticulum] + Diphosphate [endoplasmic reticulum]

25. Ceramide transport protein (CERT1rt)
   Ceramide (homo sapiens) [cytosol] <-> Ceramide (homo sapiens) [endoplasmic reticulum]
   Genes: Cert1

26. Ceramide transport protein (CERT2rt)
   Glucocerebroside (homo sapiens) [cytosol] <-> Glucocerebroside (homo sapiens) [endoplasmic reticulum]
   Genes: Cert1

27. Choline intracellular transport (CHOLtr)
   Choline C5H14NO [endoplasmic reticulum] <-> Choline C5H14NO [cytosol]

28. CO2 endoplasmic reticular transport via diffusion (CO2ter)
   CO2 [cytosol] <-> CO2 [endoplasmic reticulum]

29. COA transporter, endoplasmic reticulum (COAtr)
   CoA [cytosol] <-> CoA [endoplasmic reticulum]

30. Cortisol intracellular transport (CRTSLtr)
   Crtsl c [cytosol] <-> Crtsl c [endoplasmic reticulum]

31. Corticosterone intracellular transport (CRTSTRNtr)
   Corticosterone [cytosol] <-> Corticosterone [endoplasmic reticulum]

32. Diacylglycerol ER export (DAG_HSter)
   Diacylglycerol (homo sapiens) [endoplasmic reticulum] -> Diacylglycerol (homo sapiens) [cytosol]

33. Dehydroepiandrosterone transport (DHEAtr)
   Dehydroepiandrosterone [endoplasmic reticulum] <-> Dehydroepiandrosterone [cytosol]

34. Xenobiotic transport (EBASTINEOHtr)
   Hydroxylated ebastine [endoplasmic reticulum] <-> Hydroxylated ebastine [cytosol]

35. Xenobiotic transport (EBASTINEtr)
   Ebastine c [endoplasmic reticulum] <-> Ebastine c [cytosol]

36. Glucuronidated compound transport (ESTRADIOLGLCtr)
   17beta-estradiol 3-glucosiduronic acid [cytosol] <-> 17beta-estradiol 3-glucosiduronic acid [endoplasmic reticulum]

37. Estradiol intracellular transport (ESTRADIOLtr)
   Estradiol c [endoplasmic reticulum] <-> Estradiol c [cytosol]

38. Glucuronidated compound transport (ESTRIOLGLCtr)
   16-Glucuronide-estriol [cytosol] <-> 16-Glucuronide-estriol [endoplasmic reticulum]

39. Estriol intracellular transport (ESTRIOLtr)
   Estriol c [endoplasmic reticulum] <-> Estriol c [cytosol]

40. Glucuronidated compound transport (ESTRONEGLCtr)
   Estrone 3-glucosiduronic acid [cytosol] <-> Estrone 3-glucosiduronic acid [endoplasmic reticulum]

41. Estrone intracellular transport (ESTRONEtr)
   Estrone cytosol [endoplasmic reticulum] <-> Estrone cytosol [cytosol]

42. FADH2 transporter, endoplasmic reticulum (FADH2tru)
   FADH2 [cytosol] -> FADH2 [endoplasmic reticulum]

43. FAD transporter, endoplasmic reticulum (FADtru)
   FAD [endoplasmic reticulum] -> FAD [cytosol]

44. FOR transporter, endoplasmic reticulum (FORtr)
   Formate [cytosol] <-> Formate [endoplasmic reticulum]

45. Glucose 6 phosphate endoplasmic reticular transport via diffusion (G6Pter)
   D-Glucose 6-phosphate [cytosol] <-> D-Glucose 6-phosphate [endoplasmic reticulum]
   Genes: Slc37a4

46. Glucosaminyl-acylphosphatidylinositol ER flippase (GACPAILter)
   Glucosaminyl-acylphosphatidylinositol [cytosol] -> Glucosaminyl-acylphosphatidylinositol [endoplasmic reticulum]

47. D-glucurono-6,3-lactone transport, endoplasmic reticulum (GLACter)
   D-glucurono-6,3-lactone [cytosol] <-> D-glucurono-6,3-lactone [endoplasmic reticulum]

48. Glucuronate endoplasmic reticular transport (GLCURter)
   D-Glucuronate [cytosol] -> D-Glucuronate [endoplasmic reticulum]

49. Glucose transport, endoplasmic reticulum (GLCter)
   glc-D(c) [cytosol] <-> glc-D(r) [endoplasmic reticulum]

50. Intracellular transport (GLUtr)
   glu-L(c) [cytosol] <-> glu-L(r) [endoplasmic reticulum]

51. Glutathione transport via diffusion (GTHRDtr)
   Reduced glutathione [cytosol] <-> Reduced glutathione [endoplasmic reticulum]

52. Gulonolactone endoplasmic reticular transport (GULLACter)
   L-Gulono-1,4-lactone [cytosol] -> L-Gulono-1,4-lactone [endoplasmic reticulum]

53. L-gulonate endoplasmic reticular export (GULNter)
   guln(r) [endoplasmic reticulum] -> guln(c) [cytosol]

54. H2O endoplasmic reticulum transport (H2Oter)
   H2O [cytosol] <-> H2O [endoplasmic reticulum]

55. Palmitate ER export (HDCAter)
   Hexadecanoate (n-C16:0) [endoplasmic reticulum] -> Hexadecanoate (n-C16:0) [cytosol]

56. Hydroxylated estrogen derivative transport (HESTRATRIOLtr)
   4,17 dihydroxy estradiol [cytosol] <-> 4,17 dihydroxy estradiol [endoplasmic reticulum]

57. H transporter, endoplasmic reticulum (Htr)
   H+ [cytosol] <-> H+ [endoplasmic reticulum]

58. Isopentenyl diphosphate transport (ER) (IPDPtr)
   Isopentenyl diphosphate [endoplasmic reticulum] <-> Isopentenyl diphosphate [cytosol]

59. Leukotriene intracellular transport (LEUKTRA4tr)
   Leukotriene A4 cytosol [cytosol] <-> Leukotriene A4 cytosol [endoplasmic reticulum]

60. Leukotriene intracellular transport (LEUKTRB4tr)
   Leukotriene B4(1-) [cytosol] <-> Leukotriene B4(1-) [endoplasmic reticulum]

61. Leukotriene intracellular transport (LEUKTRD4tr)
   Leukotriene D4 ER [cytosol] <-> Leukotriene D4 ER [endoplasmic reticulum]

62. Mannose efflux from endoplasmic reticulum (MANter)
   D-Mannose [endoplasmic reticulum] -> D-Mannose [cytosol]

63. Methanol transporter, endoplasmic reticulum (MEOHtr)
   Methanol [cytosol] <-> Methanol [endoplasmic reticulum]

64. NADH transporter, endoplasmic reticulum (NADHtru)
   NADH [cytosol] -> NADH [endoplasmic reticulum]

65. NADPH transporter, endoplasmic reticulum (NADPHtru)
   NADPH [cytosol] -> NADPH [endoplasmic reticulum]

66. NADP transporter, endoplasmic reticulum (NADPtru)
   NADP+ [endoplasmic reticulum] -> NADP+ [cytosol]

67. NAD transporter, endoplasmic reticulum (NADtru)
   NAD+ [endoplasmic reticulum] -> NAD+ [cytosol]

68. O2  transport  endoplasmic reticulum (O2ter)
   O2 [cytosol] <-> O2 [endoplasmic reticulum]

69. Phosphatidate scramblase (PA_HSter)
   Phosphatidic acid (homo sapiens) [cytosol] <-> Phosphatidic acid (homo sapiens) [endoplasmic reticulum]

70. Phosphatidylcholine scramblase (PCHOL_HSter)
   Phosphatidylcholine (homo sapiens) [cytosol] <-> Phosphatidylcholine (homo sapiens) [endoplasmic reticulum]

71. Phosphatidylethanolamine scramblase (PE_HSter)
   Phosphatidylethanolamine (homo sapiens) [cytosol] <-> Phosphatidylethanolamine (homo sapiens) [endoplasmic reticulum]

72. Phosphate transport, endoplasmic reticulum (PIter)
   Phosphate [endoplasmic reticulum] <-> Phosphate [cytosol]

73. Diphosphate transporter, endoplasmic reticulum (PPItr)
   Diphosphate [cytosol] <-> Diphosphate [endoplasmic reticulum]

74. Pregnenolone intracellular transport (PRGNLONEtr)
   Prgnlone c [cytosol] <-> Prgnlone c [endoplasmic reticulum]

75. Prostaglandin I2 transport (ER) (PROSTGI2tr)
   Prostaglandin I2 [cytosol] <-> Prostaglandin I2 [endoplasmic reticulum]

76. Phosphatidylserine scramblase (PS_HSter)
   Phosphatidylserine (homo sapiens) [cytosol] <-> Phosphatidylserine (homo sapiens) [endoplasmic reticulum]

77. Retinoyl glucuronide efflux (13-cis) from ER (RETNGLCt2r)
   13-cis-retnglc(r) [endoplasmic reticulum] -> 13-cis-retnglc(c) [cytosol]

78. Retinoyl glucuronide efflux (13-cis) (RETNGLCt2)
   13-cis-retnglc(c) [cytosol] -> 13-cis-retnglc(e) [extracellular space]

79. Retinoyl glucuronide efflux from ER (RETNGLCtr)
   Retinoyl glucuronide [endoplasmic reticulum] -> Retinoyl glucuronide [cytosol]

80. Retinoic acid transport in ER (RETNtr)
   Retinoate [cytosol] -> Retinoate [endoplasmic reticulum]

81. Retinoic acid transport in ER (13-cis) (RETNtr2)
   13-cis-retn(c) [cytosol] -> 13-cis-retn(r) [endoplasmic reticulum]

82. SPH1Ptr
   Sphinganine 1 phosphate C18H39NO5P [cytosol] <-> Sphinganine 1 phosphate C18H39NO5P [endoplasmic reticulum]

83. Sphinganine intracellular transport (SPHGNtr)
   Sphinganine C18H40NO2 [endoplasmic reticulum] <-> Sphinganine C18H40NO2 [cytosol]

84. Sphingosine intracellular transport (SPHINGStr)
   Sphingosine cytosol [cytosol] <-> Sphingosine cytosol [endoplasmic reticulum]

85. Sphingosine-1-phosphate transport (SPHS1Ptr)
   Sphingosine 1-phosphate [cytosol] <-> Sphingosine 1-phosphate [endoplasmic reticulum]

86. Trimethyl-L-lysine transport (ER to cytosol) (TMLYSter)
   N6,N6,N6-Trimethyl-L-lysine [endoplasmic reticulum] -> N6,N6,N6-Trimethyl-L-lysine [cytosol]

87. Glucuronidated compound transport (TSTSTERONEGLCtr)
   Testosterone 3-glucosiduronic acid [cytosol] <-> Testosterone 3-glucosiduronic acid [endoplasmic reticulum]

88. Testosterone intracellular transport (TSTSTERONEtr)
   Tststerone c [endoplasmic reticulum] <-> Tststerone c [cytosol]

89. Thromboxane A2 intracellular transport (TXA2tr)
   Thromboxane A2 [cytosol] <-> Thromboxane A2 [endoplasmic reticulum]

90. Lipid, flip-flop intracellular transport (XOL7AH2tr)
   3alpha,7alpha-Dihydroxy-5beta-cholestane [cytosol] <-> 3alpha,7alpha-Dihydroxy-5beta-cholestane [endoplasmic reticulum]

91. Lipid, flip-flop intracellular transport (XOL7AONEtr)
   7alpha-Hydroxycholest-4-en-3-one [cytosol] <-> 7alpha-Hydroxycholest-4-en-3-one [endoplasmic reticulum]

92. Lipid, flip-flop intracellular transport (XOLDIOLONEt)
   7alpha,12alpha-Dihydroxycholest-4-en-3-one [cytosol] <-> 7alpha,12alpha-Dihydroxycholest-4-en-3-one [endoplasmic reticulum]

93. Lipid, flip-flop intracellular transport (XOLDIOLONEtm)
   7alpha,12alpha-Dihydroxycholest-4-en-3-one [mitochondrion] <-> 7alpha,12alpha-Dihydroxycholest-4-en-3-one [endoplasmic reticulum]

94. 24 trihydroxy cholesterol transport (XOLTRI24tc)
   7-alpha,24(S)-Dihydroxycholesterol [endoplasmic reticulum] <-> 7-alpha,24(S)-Dihydroxycholesterol [cytosol]

95. 25 trihydroxy cholesterol transport (XOLTRI25tc)
   7-alpha,25-Dihydroxycholesterol [endoplasmic reticulum] <-> 7-alpha,25-Dihydroxycholesterol [cytosol]

96. 27 trihydroxy cholesterol transport (XOLTRI27tc)
   7-alpha,27-Dihydroxycholesterol [endoplasmic reticulum] <-> 7-alpha,27-Dihydroxycholesterol [cytosol]

97. Lipid, flip-flop intracellular transport (XOLTRIOLtr)
   3alpha,7alpha,12alpha-Trihydroxy-5beta-cholestane [cytosol] <-> 3alpha,7alpha,12alpha-Trihydroxy-5beta-cholestane [endoplasmic reticulum]

98. UDPGlcA endoplasmic reticulum transport via UMP antiport (UDPGLCAter)
   UMP C9H11N2O9P [cytosol] + UDP-D-glucuronate [endoplasmic reticulum] <-> UDP-D-glucuronate [cytosol] + UMP C9H11N2O9P [endoplasmic reticulum]
   Genes: Slc35d1

99. UDP-Glc endoplasmic reticulum transport via CMP antiport (UDPGLCter)
   UDPglucose [cytosol] + UMP C9H11N2O9P [endoplasmic reticulum] <-> UMP C9H11N2O9P [cytosol] + UDPglucose [endoplasmic reticulum]

100. UDP-Xyl endoplasmic reticular transport via CMP antiport (UDPXYLter)
   UDP-D-xylose [cytosol] + UMP C9H11N2O9P [endoplasmic reticulum] <-> UMP C9H11N2O9P [cytosol] + UDP-D-xylose [endoplasmic reticulum]

101. UDP-GalNAc endoplasmic reticulum transport via CMP antiport (UGALNACter)
   UDP-N-acetyl-D-galactosamine [cytosol] + UMP C9H11N2O9P [endoplasmic reticulum] <-> UMP C9H11N2O9P [cytosol] + UDP-N-acetyl-D-galactosamine [endoplasmic reticulum]
   Genes: Slc35d1

102. UMP transport (ER) (UMPtr)
   UMP C9H11N2O9P [cytosol] <-> UMP C9H11N2O9P [endoplasmic reticulum]